Nucleotide salvage pathway in Salmonella enterica subsp enterica serovar Agona str 33 A 05
Subsystem of AGORA2 Salmonella enterica subsp enterica serovar Agona str 33 A 05, a genome-scale metabolic model of Salmonella enterica subsp enterica serovar Agona str 33 A 05, version 2.01. It holds 4 reactions and 6 genes.

- Adenine + 5-Phospho-alpha-D-ribose 1-diphosphate -> AMP + Diphosphate in the cytosol. Adenine Phosphoribosyltransferase (EC 2.4.2.7, 2.4.2.8), encoded by SA33_RS16555 or WP_000127350.1.
- Guanine + 5-Phospho-alpha-D-ribose 1-diphosphate -> GMP + Diphosphate in the cytosol. Guanine Phosphoribosyltransferase (EC 2.4.2.22, 2.4.2.7, 2.4.2.8), encoded by SA33_RS24455 or SA33_RS24255.
- Hypoxanthine + 5-Phospho-alpha-D-ribose 1-diphosphate -> IMP + Diphosphate in the cytosol. Hypoxanthine Phosphoribosyltransferase (Hypoxanthine) (EC 2.4.2.8), encoded by SA33_RS24455.
- 5-Phospho-alpha-D-ribose 1-diphosphate + uracil -> Diphosphate + UMP in the cytosol. uracil phosphoribosyltransferase (EC 2.4.2.9), encoded by unknown gene and (WP_000706208.1 or SA33_RS20735).

Genes: SA33_RS16555, WP_000127350.1, SA33_RS24455, SA33_RS24255, WP_000706208.1, SA33_RS20735